One subsystem of Skeletal Muscle ['T1(81446)'] (ACabbia/tissueModels-distance), a genome-scale metabolic model of an organism or community that the file does not name: 14 reactions and 18 genes.
The model file names no subsystems; reactions are grouped by the subsystem or pathway that their identifiers have in BiGG, VMH, KEGG or MetaCyc, so a group may be only a fragment of its pathway.

reaction | equation | compartment | EC | gene rule | PMID
alpha-amylase, extracellular (strch1 -> strch2) | 8 H2O + starch, structure 1 (1,6-{7[1,4-Glc], 4[1,4-Glc]}) → 8 D-glucopyranose + starch, structure 2 (1,6-{2[1,4-Glc], [1,4-Glc]}) | extracellular space | - | HGNC:478 or HGNC:476 or HGNC:474 or HGNC:475 or HGNC:474 or HGNC:477 | -
RE0915 | H2O + maltotetraose ⇌ D-glucopyranose + alpha-maltotriose | extracellular space | - | HGNC:30502 or HGNC:474 or HGNC:475 or HGNC:476 or HGNC:477 or HGNC:478 | -
RE0926 | H2O + alpha-maltopentaose ⇌ D-glucopyranose + maltotetraose | extracellular space | 3.2.1.20, 3.2.1.74 | HGNC:30502 or HGNC:474 or HGNC:475 or HGNC:476 or HGNC:477 or HGNC:478 | -
RE0935 | H2O + alpha-maltohexaose ⇌ D-glucopyranose + alpha-maltopentaose | extracellular space | 3.2.1.20 | HGNC:30502 or HGNC:474 or HGNC:475 or HGNC:476 or HGNC:477 or HGNC:478 | -
RE0944 | H2O + maltoheptaose ⇌ D-glucopyranose + alpha-maltohexaose | extracellular space | 3.2.1.20 | HGNC:30502 or HGNC:474 or HGNC:475 or HGNC:476 or HGNC:477 or HGNC:478 | -
RE0958 | maltodecaose + H2O ⇌ maltononaose + D-glucopyranose | extracellular space | - | HGNC:30502 or HGNC:474 or HGNC:475 or HGNC:476 or HGNC:477 or HGNC:478 | -
alpha-amylase, extracellular (glygn2 -> glygn4) | glycogen, structure 2 (glycogenin-1,6-{7[1,4-Glc], 4[1,4-Glc]}) + 8 H2O → 8 D-glucopyranose + glycogen, structure 4 (glycogenin-1,6-{2[1,4-Glc], [1,4-Glc]}) | extracellular space | - | HGNC:478 or HGNC:476 or HGNC:474 or HGNC:475 or HGNC:474 or HGNC:477 | -
UDPglucose pyrophosphohydrolase | H2O + UDP-D-glucose(2-) → alpha-D-glucose 1-phosphate(2-) + 2 H+ + UMP(2-) | cytoplasm | 3.6.1.45, 3.6.1.8, 3.6.1.9 | HGNC:3356 or HGNC:3357 or HGNC:3358 | -
glycogenin self-glucosylation | Tyr-194 of apo-glycogenin protein (primer for glycogen synthesis) + 8 UDP-D-glucose(2-) → primed glycogenin (glycogenin-8[1,4-Glc]) + 8 H+ + 8 UDP(3-) | cytoplasm | - | (HGNC:4699 and HGNC:4706) or (HGNC:4699 and HGNC:4707) or (HGNC:4700 and HGNC:4706) or (HGNC:4700 and HGNC:4707) | -
glycogen synthase (ggn -> glygn1) | primed glycogenin (glycogenin-8[1,4-Glc]) + 3 UDP-D-glucose(2-) → glycogen, structure 1 (glycogenin-11[1,4-Glc]) + 3 H+ + 3 UDP(3-) | cytoplasm | - | (HGNC:4699 and HGNC:4706) or (HGNC:4699 and HGNC:4707) or (HGNC:4700 and HGNC:4706) or (HGNC:4700 and HGNC:4707) | -
1,4-alpha-glucan branching enzyme (glygn1 -> glygn2) | glycogen, structure 1 (glycogenin-11[1,4-Glc]) → glycogen, structure 2 (glycogenin-1,6-{7[1,4-Glc], 4[1,4-Glc]}) | cytoplasm | - | HGNC:4180 | -
glycogen phosphorylase (glygn2 -> dxtrn) | glycogen, structure 2 (glycogenin-1,6-{7[1,4-Glc], 4[1,4-Glc]}) + 3 phosphate → phosphorylase-limit dextrin (glycogenin-1,6{4[1,4-Glc], 4[1,4-Glc]}) + 3 alpha-D-glucose 1-phosphate(2-) | cytoplasm | - | HGNC:9723 or HGNC:9725 or HGNC:9726 | -
glycogen debranching enzyme | phosphorylase-limit dextrin (glycogenin-1,6{4[1,4-Glc], 4[1,4-Glc]}) + H2O → D-glucopyranose + glycogen, structure 3 (glycogenin-7[1,4-Glc]) | cytoplasm | - | HGNC:321 | -
glycogen phosphorylase (amyls -> glc-D) | glycogen, structure 3 (glycogenin-7[1,4-Glc]) + 7 H2O → Tyr-194 of apo-glycogenin protein (primer for glycogen synthesis) + 7 D-glucopyranose | cytoplasm | - | HGNC:9723 or HGNC:9725 or HGNC:9726 | -

Subsystem: Starch and sucrose metabolism